Cardiolipin Biosynthesis CL(18:2(9Z,11Z)/16:0/18:2(9Z,12Z)/18:2(9Z,12Z)) (SMP0293992, PW299619)

Organism: Mus musculus
Category: Metabolite Pathway / Metabolic
Propagated by homology from PW218131

Summary:
Cardiolipin (CL) is an important component of the inner mitochondrial membrane where it constitutes about 20% of the total lipid composition. It is essential for the optimal function of numerous enzymes that are involved in mitochondrial energy metabolism (Wikipedia). Cardiolipin biosynthesis occurs mainly in the mitochondria, but there also exists an alternative synthesis route for CDP-diacylglycerol that takes place in the endoplasmic reticulum. This second route may supplement this pathway. All membrane-localized enzymes are coloured dark green in the image. First, dihydroxyacetone phosphate (or glycerone phosphate) from glycolysis is used by the cytosolic enzyme glycerol-3-phosphate dehydrogenase [NAD(+)] to synthesize sn-glycerol 3-phosphate. Second, the mitochondrial outer membrane enzyme glycerol-3-phosphate acyltransferase esterifies an acyl-group to the sn-1 position of sn-glycerol 3-phosphate to form 1-acyl-sn-glycerol 3-phosphate (lysophosphatidic acid or LPA). Third, the enzyme 1-acyl-sn-glycerol-3-phosphate acyltransferase converts LPA into phosphatidic acid (PA or 1,2-diacyl-sn-glycerol 3-phosphate) by esterifying an acyl-group to the sn-2 position of the glycerol backbone. PA is then transferred to the inner mitochondrial membrane to continue cardiolipin synthesis. Fourth, magnesium-dependent phosphatidate cytidylyltransferase catalyzes the conversion of PA into CDP-diacylglycerol. Fifth, CDP-diacylglycerol--glycerol-3-phosphate 3-phosphatidyltransferase synthesizes phosphatidylglycerophosphate (PGP). Sixth, phosphatidylglycerophosphatase and protein-tyrosine phosphatase dephosphorylates PGP to form phosphatidylglycerol (PG). Last, cardiolipin synthase catalyzes the synthesis of cardiolipin by transferring a phosphatidyl group from a second CDP-diacylglycerol to PG. It requires a divalent metal cation cofactor.

Reactions among these elements:
1. Dihydroxyacetone phosphate + NADH => Glycerol 3-phosphate + NAD; catalysed by Glycerol-3-phosphate dehydrogenase [NAD(+)], cytoplasmic (Gpd1)

Proteins:
Glycerol-3-phosphate dehydrogenase [NAD(+)], cytoplasmic (Gpd1, P13707); Glycerol-3-phosphate dehydrogenase [NAD(+)], cytoplasmic (Gpd1, Q5DTS5); 1-Acyl-sn-glycerol-3-phosphate acyltransferase epsilon (Agpat5, Q9D1E8); 1-acyl-sn-glycerol-3-phosphate acyltransferase epsilon (Agpat5, Q8CGN6); Phosphatidate cytidylyltransferase 2 (Cds2, Q99L43); Phosphatidate cytidylyltransferase 2 (Cds2, Q6NSU1); CDP-diacylglycerol--glycerol-3-phosphate 3-phosphatidyltransferase, mitochondrial (Pgs1, Q8BHF7); CDP-diacylglycerol--glycerol-3-phosphate 3-phosphatidyltransferase, mitochondrial (Pgs1, Q8R4R7); Phosphatidylglycerophosphatase and protein-tyrosine phosphatase 1 (Ptpmt1, Q66GT5); Phosphatidylglycerophosphatase and protein-tyrosine phosphatase 1 (Ptpmt1, Q9D622); Glycerol-3-phosphate acyltransferase; Cardiolipin synthase

Genes in the diagram:
Gpam, Crls1

Metabolites:
(9Z,11Z)-Octadecadienoyl-CoA; CDP-DG(18:2(9Z,12Z)/18:2(9Z,12Z)); Coenzyme A; Cytidine monophosphate; Cytidine triphosphate; Dihydroxyacetone phosphate; Glycerol 3-phosphate; Hydrogen Ion; NAD; NADH; PG(16:0/16:0); Phosphate; Pyrophosphate; Water

References:
PMID 3027100, PMID 3755721, PMID 3015943, PMID 1721057, PMID 16682971, PMID 16141072